1247414.3 (emmamglass/Bacterial_Pathogens_GENRE_Database): Terpenoid backbone biosynthesis
Organism: Neisseria gonorrhoeae NG-k51.05
12 reactions and 11 genes.
The model file names no subsystems; reactions are grouped by the subsystem or pathway that their identifiers have in BiGG, VMH, KEGG or MetaCyc, so a group may be only a fragment of its pathway.
Gene identifiers with a prefix, such as ngo:NGO0594, appear to be sequence matches in KEGG and can belong to other species.

1. (E)-4-hydroxy-3-methylbut-2-en-1-yl-diphosphate:oxidized ferredoxin (rxn32619_c), EC 1.17.7.1
   2-C-methyl-D-erythritol2-4-cyclodiphosphate + 2 Reducedferredoxin + 2 H+ ⇌ 1-Hydroxy-2-methyl-2-butenyl 4-diphosphate + 2 Oxidizedferredoxin + H2O  (cytosol)
   Genes: ngo:NGO0594

2. (E)-4-hydroxy-3-methylbut-2-en-1-yl diphosphate reductase (rxn26481_c), EC 1.17.1.2
   NADH + H+ + 1-Hydroxy-2-methyl-2-butenyl 4-diphosphate → H2O + NAD + DMAPP  (cytosol)
   Genes: ngo:NGO0072 or sth:STH1670

3. Isopentenylpyrophosphate Isomerase (rxn19936_c), EC 5.3.3.2
   Isopentenyldiphosphate ⇌ DMAPP  (cytosol)
   Genes: dcb:C3Y92_08365

4. (2E,6E)-farnesyl diphosphate synthetase (rxn38135_c), EC 2.5.1.1
   Isopentenyldiphosphate + DMAPP → PPi + H+ + Geranyldiphosphate  (cytosol)
   Genes: ngk:NGK_2134

5. (2E,6E)-farnesyl diphosphate synthase (rxn38104_c), EC 2.5.1.10
   Geranyldiphosphate + Isopentenyldiphosphate → PPi + H+ + Farnesyldiphosphate  (cytosol)
   Genes: ngk:NGK_2134

6. (2E,6E)-Farnesyl-Diphosphate:Isopentenyl-Diphosphate Farnesyltranstransferase (Adding 5 Isopentenyl Units) (rxn09037_c), EC 2.5.1.90
   5 Isopentenyldiphosphate + Farnesyldiphosphate → Farnesylfarnesylgeraniol + 5 PPi + 5 H+  (cytosol)
   Genes: ngo:NGO1675

7. (E)-4-hydroxy-3-methylbut-2-en-1-yl diphosphate reductase (rxn19956_c), EC 1.17.1.2
   NADPH + H+ + 1-Hydroxy-2-methyl-2-butenyl 4-diphosphate → H2O + NADP + Isopentenyldiphosphate  (cytosol)
   Genes: ngo:NGO0072 or sth:STH1670

8. Di-Trans,Poly-Cis-Decaprenyl-Diphosphate:Isopentenyl-Diphosphate (rxn32376_c), EC 2.5.1.31
   trans,trans,cis-Geranylgeranyl diphosphate + 7 Isopentenyldiphosphate → 7 PPi + 7 H+ + Bactoprenyl diphosphate  (cytosol)
   Genes: ngo:NGO1797

9. 1-Deoxy-D-xylulose-5-phosphate isomeroreductase (rxn19646_c), EC 1.1.1.267
   2-C-methyl-D-erythritol4-phosphate + NADP ⇌ NADPH + H+ + 1-deoxy-D-xylulose5-phosphate  (cytosol)
   Genes: ngk:NGK_2475

10. 2-C-methyl-D-erythritol 2,4-cyclodiphosphate synthase (rxn28646_c), EC 4.6.1.12
   CMP + 2-C-methyl-D-erythritol2-4-cyclodiphosphate → 2-phospho-4--cytidine5-diphospho-2-C-methyl-D-erythritol  (cytosol)
   Genes: nmq:NMBM04240196_0708

11. Cdp-Me Kinase (rxn27525_c), EC 2.7.1.148
   ATP + 4--cytidine5-diphospho-2-C-methyl-D-erythritol ⇌ ADP + H+ + 2-phospho-4--cytidine5-diphospho-2-C-methyl-D-erythritol  (cytosol)
   Genes: ngk:NGK_0610

12. CAAX protease (rxn16686_c), EC 3.4.22.-, 3.4.24.84
   S-Farnesyl protein + H2O ⇌ Protein C-terminal S-farnesyl-L-cysteine + Peptide  (cytosol)
   Genes: pyn:PNA2_1717